R. opacus model A (LBLQMM/RhodococcusGSM): Membrane Lipid Metabolism
Organism: an organism or community that the file does not name
57 reactions and 52 genes.
The model file names no subsystems; reactions are grouped by the subsystem or pathway that their identifiers have in BiGG, VMH, KEGG or MetaCyc, so a group may be only a fragment of its pathway.

- Butanoyl-CoA + Flavin adenine dinucleotide oxidized ⇌ Crotonoyl-CoA + Flavin adenine dinucleotide reduced in the cytosol. Acyl-CoA dehydrogenase (butanoyl-CoA) (EC 1.3.3.6, 1.3.8.1, 1.3.8.7), encoded by WP_005241270.1 or WP_005243698.1 or WP_005244551.1 or WP_005245237.1 or WP_005245270.1 or WP_005252230.1 or WP_005252736.1 or WP_005252874.1.
- (S)-3-Hydroxybutanoyl-CoA ⇌ Crotonoyl-CoA + H2O in the cytosol. 3-hydroxyacyl-CoA dehydratase (3-hydroxybutanoyl-CoA) (EC 4.2.1.150, 4.2.1.17, 4.2.1.55), encoded by WP_005240312.1 or WP_005240908.1 or WP_005241264.1 or WP_005242233.1 or WP_005242640.1 or WP_005244486.1 or WP_005246568.1 or WP_005248530.1 or WP_005248565.1 or WP_005248946.1 or WP_005250863.1 or WP_005251515.1.
- Flavin adenine dinucleotide oxidized + Hexanoyl-CoA (n-C6:0CoA) ⇌ Flavin adenine dinucleotide reduced + Trans-Hex-2-enoyl-CoA in the cytosol. Acyl-CoA dehydrogenase (hexanoyl-CoA) (EC 1.3.99.3), encoded by WP_005241270.1 or WP_005243698.1 or WP_005244551.1 or WP_005245237.1 or WP_005245270.1 or WP_005252230.1 or WP_005252736.1 or WP_005252874.1.
- (S)-3-Hydroxyhexanoyl-CoA ⇌ H2O + Trans-Hex-2-enoyl-CoA in the cytosol. 3-hydroxyacyl-CoA dehydratase (3-hydroxyhexanoyl-CoA) (EC 4.2.1.17, 4.2.1.74), encoded by WP_005240312.1 or WP_005240908.1 or WP_005241264.1 or WP_005242233.1 or WP_005244486.1 or WP_005246568.1 or WP_005248530.1 or WP_005248565.1 or WP_005248946.1 or WP_005250863.1 or WP_005250878.1 or WP_005251515.1.
- Flavin adenine dinucleotide oxidized + Octanoyl-CoA (n-C8:0CoA) ⇌ Flavin adenine dinucleotide reduced + Trans-Oct-2-enoyl-CoA in the cytosol. Acyl-CoA dehydrogenase (octanoyl-CoA) (EC 1.3.3.6, 1.3.8.7, 1.3.8.8), encoded by WP_005243698.1 or WP_005244551.1 or WP_005245237.1 or WP_005245270.1 or WP_005252230.1 or WP_005252736.1 or WP_005252874.1.
- (S)-3-Hydroxyoctanoyl-CoA ⇌ H2O + Trans-Oct-2-enoyl-CoA in the cytosol. 3-hydroxyacyl-CoA dehydratase (3-hydroxyoctanoyl-CoA) (EC 4.2.1.17, 4.2.1.74), encoded by WP_005240312.1 or WP_005240908.1 or WP_005241264.1 or WP_005242233.1 or WP_005244486.1 or WP_005246568.1 or WP_005248530.1 or WP_005248565.1 or WP_005248946.1 or WP_005250863.1 or WP_005250878.1 or WP_005251515.1.
- Dodecanoyl-CoA (n-C12:0CoA) + Flavin adenine dinucleotide oxidized → Trans-Dodec-2-enoyl-CoA + Flavin adenine dinucleotide reduced in the cytosol. Acyl-CoA dehydrogenase (dodecanoyl-CoA) (EC 1.3.3.6, 1.3.8.7, 1.3.8.8), encoded by WP_005243698.1 or WP_005244551.1 or WP_005245237.1 or WP_005245270.1 or WP_005252230.1 or WP_005252736.1 or WP_005252874.1.
- (S)-3-Hydroxydodecanoyl-CoA ⇌ Trans-Dodec-2-enoyl-CoA + H2O in the cytosol. 3-hydroxyacyl-CoA dehydratase (3-hydroxydodecanoyl-CoA) (EC 4.2.1.17, 4.2.1.74), encoded by WP_005240312.1 or WP_005240908.1 or WP_005241264.1 or WP_005242233.1 or WP_005244486.1 or WP_005246568.1 or WP_005248530.1 or WP_005248565.1 or WP_005248946.1 or WP_005250863.1 or WP_005251515.1.
- Flavin adenine dinucleotide oxidized + Tetradecanoyl-CoA (n-C14:0CoA) ⇌ Flavin adenine dinucleotide reduced + Trans-Tetradec-2-enoyl-CoA in the cytosol. Acyl-CoA dehydrogenase (tetradecanoyl-CoA) (EC 1.3.3.6, 1.3.8.7, 1.3.8.8), encoded by WP_005243698.1 or WP_005244551.1 or WP_005245237.1 or WP_005245270.1 or WP_005252230.1 or WP_005252736.1 or WP_005252874.1.
- Tetradecenoyl-CoA (n-C14:1CoA) ⇌ Trans-Tetradec-2-enoyl-CoA in the cytosol. 3-cis-2-trans-enoyl-CoA isomerase (EC 5.3.3.8), encoded by WP_005240312.1 or WP_005240908.1 or WP_005242233.1 or WP_005244486.1 or WP_005246568.1 or WP_005248530.1 or WP_005248565.1 or WP_005248946.1 or WP_005250863.1 or WP_005251515.1.
- (S)-3-Hydroxytetradecanoyl-CoA ⇌ H2O + Trans-Tetradec-2-enoyl-CoA in the cytosol. 3-hydroxyacyl-CoA dehydratase (3-hydroxytetradecanoyl-CoA) (EC 4.2.1.17, 4.2.1.74), encoded by WP_005240312.1 or WP_005240908.1 or WP_005241264.1 or WP_005242233.1 or WP_005244486.1 or WP_005246568.1 or WP_005248530.1 or WP_005248565.1 or WP_005248946.1 or WP_005250863.1 or WP_005250878.1 or WP_005251515.1.
- Flavin adenine dinucleotide oxidized + Stearoyl-CoA (n-C18:0CoA) ⇌ Flavin adenine dinucleotide reduced + Trans-Octadec-2-enoyl-CoA in the cytosol. Acyl-CoA dehydrogenase (octadecanoyl-CoA), encoded by WP_005243698.1 or WP_005244551.1 or WP_005245237.1 or WP_005245270.1 or WP_005252230.1 or WP_005252736.1 or WP_005252874.1.
- Octadecenoyl-CoA (n-C18:1CoA) ⇌ Trans-Octadec-2-enoyl-CoA in the cytosol. 3-cis-2-trans-enoyl-CoA isomerase (EC 5.3.3.8), encoded by WP_005240312.1 or WP_005240908.1 or WP_005242233.1 or WP_005244486.1 or WP_005246568.1 or WP_005248530.1 or WP_005248565.1 or WP_005248946.1 or WP_005250863.1 or WP_005251515.1.
- (S)-3-Hydroxyoctadecanoyl-CoA ⇌ H2O + Trans-Octadec-2-enoyl-CoA in the cytosol. 3-hydroxyacyl-CoA dehydratase (3-hydroxyoctadecanoyl-CoA) (EC 4.2.1.134, 4.2.1.17), encoded by WP_005240312.1 or WP_005240908.1 or WP_005242233.1 or WP_005244486.1 or WP_005246568.1 or WP_005248530.1 or WP_005248565.1 or WP_005248946.1 or WP_005250863.1 or WP_005251515.1.
- Hexadecenoyl-CoA (n-C16:1CoA) ⇌ Trans-Hexadec-2-enoyl-CoA in the cytosol. 3-cis-2-trans-enoyl-CoA isomerase (EC 5.3.3.8), encoded by WP_005240312.1 or WP_005240908.1 or WP_005242233.1 or WP_005244486.1 or WP_005246568.1 or WP_005248530.1 or WP_005248565.1 or WP_005248946.1 or WP_005250863.1 or WP_005251515.1.
- Flavin adenine dinucleotide oxidized + Palmitoyl-CoA (n-C16:0CoA) ⇌ Flavin adenine dinucleotide reduced + Trans-Hexadec-2-enoyl-CoA in the cytosol. Acyl-CoA dehydrogenase (hexadecanoyl-CoA) (EC 1.3.3.6, 1.3.8.7, 1.3.8.8), encoded by WP_005243698.1 or WP_005244551.1 or WP_005245237.1 or WP_005245270.1 or WP_005252230.1 or WP_005252736.1 or WP_005252874.1.
- (S)-3-Hydroxyhexadecanoyl-CoA ⇌ H2O + Trans-Hexadec-2-enoyl-CoA in the cytosol. 3-hydroxyacyl-CoA dehydratase (3-hydroxyhexadecanoyl-CoA) (EC 4.2.1.17, 4.2.1.74), encoded by WP_005240312.1 or WP_005240908.1 or WP_005241264.1 or WP_005242233.1 or WP_005244486.1 or WP_005246568.1 or WP_005248530.1 or WP_005248565.1 or WP_005248946.1 or WP_005250863.1 or WP_005250878.1 or WP_005251515.1.
- 2 Acetyl-CoA ⇌ Acetoacetyl-CoA + Coenzyme A in the cytosol. Acetyl-CoA C-acetyltransferase (EC 2.3.1.9), encoded by WP_005238450.1 or WP_005242715.1 or WP_005243389.1 or WP_005243703.1 or WP_005244682.1 or WP_005248351.1 or WP_005249328.1 or WP_005250252.1 or WP_005250766.1 or WP_005251119.1 or WP_005252295.1 or WP_025431983.1 or WP_143767565.1.
- Acetoacetyl-CoA + H+ + Nicotinamide adenine dinucleotide - reduced ⇌ (S)-3-Hydroxybutanoyl-CoA + Nicotinamide adenine dinucleotide in the cytosol. 3-hydroxyacyl-CoA dehydrogenase (acetoacetyl-CoA) (EC 1.1.1.35), encoded by WP_005240908.1 or WP_005246568.1 or WP_005250769.1 or WP_005251685.1.
- (S)-3-Hydroxybutanoyl-CoA + Nicotinamide adenine dinucleotide → Acetoacetyl-CoA + H+ + Nicotinamide adenine dinucleotide - reduced in the cytosol. 3-hydroxyacyl-CoA dehydrogenase (acetoacetyl-CoA) (EC 1.1.1.35), encoded by WP_005240908.1 or WP_005242640.1 or WP_005246568.1 or WP_005249833.1.
- Acetoacetyl-CoA + Coenzyme A → 2 Acetyl-CoA in the cytosol. 3-ketoacyl-CoA thiolase (EC 2.3.1.9), encoded by WP_005238450.1 or WP_005242715.1 or WP_005243703.1 or WP_025433311.1.
- Acetyl-CoA + Butanoyl-CoA ⇌ 3-Oxohexanoyl-CoA + Coenzyme A in the cytosol. Acetyl-CoA C-acyltransferase (butanoyl-CoA) (r) (EC 2.3.1.16, 2.3.1.9), encoded by WP_005238450.1 or WP_005242715.1 or WP_005243703.1 or WP_005244682.1 or WP_005249328.1 or WP_005251119.1 or WP_025431983.1 or WP_143767565.1.
- 3-Oxohexanoyl-CoA + H+ + Nicotinamide adenine dinucleotide - reduced ⇌ (S)-3-Hydroxyhexanoyl-CoA + Nicotinamide adenine dinucleotide in the cytosol. 3-hydroxyacyl-CoA dehydrogenase (3-oxohexanoyl-CoA) (EC 1.1.1.211, 1.1.1.35), encoded by WP_005240908.1 or WP_005246568.1 or WP_005250769.1 or WP_005251685.1.
- (S)-3-Hydroxyhexanoyl-CoA + Nicotinamide adenine dinucleotide → 3-Oxohexanoyl-CoA + H+ + Nicotinamide adenine dinucleotide - reduced in the cytosol. 3-hydroxyacyl-CoA dehydrogenase (3-oxohexanoyl-CoA) (EC 1.1.1.211, 1.1.1.35), encoded by WP_005240908.1 or WP_005246568.1 or WP_005249833.1.
- Acetyl-CoA + Hexanoyl-CoA (n-C6:0CoA) ⇌ 3-Oxooctanoyl-CoA + Coenzyme A in the cytosol. Acetyl-CoA C-acyltransferase (hexanoyl-CoA) (r) (EC 2.3.1.9), encoded by WP_005238450.1 or WP_005242715.1 or WP_005243703.1 or WP_005244682.1 or WP_005249328.1 or WP_005251119.1 or WP_025431983.1 or WP_143767565.1.
- 3-Oxooctanoyl-CoA + H+ + Nicotinamide adenine dinucleotide - reduced ⇌ (S)-3-Hydroxyoctanoyl-CoA + Nicotinamide adenine dinucleotide in the cytosol. 3-hydroxyacyl-CoA dehydrogenase (3-oxooctanoyl-CoA) (EC 1.1.1.211, 1.1.1.35), encoded by WP_005240908.1 or WP_005246568.1 or WP_005250769.1 or WP_005251685.1.
- (S)-3-Hydroxyoctanoyl-CoA + Nicotinamide adenine dinucleotide → 3-Oxooctanoyl-CoA + H+ + Nicotinamide adenine dinucleotide - reduced in the cytosol. 3-hydroxyacyl-CoA dehydrogenase (3-oxooctanoyl-CoA) (EC 1.1.1.211, 1.1.1.35), encoded by WP_005240908.1 or WP_005246568.1 or WP_005249833.1.
- Acetyl-CoA + Octanoyl-CoA (n-C8:0CoA) ⇌ 3-Oxodecanoyl-CoA + Coenzyme A in the cytosol. Acetyl-CoA C-acyltransferase (octanoyl-CoA) (r) (EC 2.3.1.16, 2.3.1.9), encoded by WP_005238450.1 or WP_005242715.1 or WP_005243703.1 or WP_005244682.1 or WP_005249328.1 or WP_005251119.1 or WP_025431983.1 or WP_143767565.1.
- 3-Oxodecanoyl-CoA + H+ + Nicotinamide adenine dinucleotide - reduced ⇌ (S)-3-Hydroxydecanoyl-CoA + Nicotinamide adenine dinucleotide in the cytosol. 3-hydroxyacyl-CoA dehydrogenase (3-oxodecanoyl-CoA) (EC 1.1.1.211, 1.1.1.35), encoded by WP_005240908.1 or WP_005246568.1 or WP_005250769.1 or WP_005251685.1.
- (S)-3-Hydroxydecanoyl-CoA ⇌ Trans-Dec-2-enoyl-CoA + H2O in the cytosol. 3-hydroxyacyl-CoA dehydratase (3-hydroxydecanoyl-CoA) (EC 4.2.1.17, 4.2.1.74), encoded by WP_005240312.1 or WP_005240908.1 or WP_005241264.1 or WP_005242233.1 or WP_005244486.1 or WP_005246568.1 or WP_005248530.1 or WP_005248565.1 or WP_005248946.1 or WP_005250863.1 or WP_005250878.1 or WP_005251515.1.
- Decanoyl-CoA (n-C10:0CoA) + Flavin adenine dinucleotide oxidized ⇌ Trans-Dec-2-enoyl-CoA + Flavin adenine dinucleotide reduced in the cytosol. Acyl-CoA dehydrogenase (decanoyl-CoA) (EC 1.3.99.3), encoded by WP_005243698.1 or WP_005244551.1 or WP_005245237.1 or WP_005245270.1 or WP_005252230.1 or WP_005252736.1 or WP_005252874.1.
- (S)-3-Hydroxydecanoyl-CoA + Nicotinamide adenine dinucleotide → 3-Oxodecanoyl-CoA + H+ + Nicotinamide adenine dinucleotide - reduced in the cytosol. 3-hydroxyacyl-CoA dehydrogenase (3-oxodecanoyl-CoA) (EC 1.1.1.211, 1.1.1.35), encoded by WP_005240908.1 or WP_005246568.1 or WP_005249833.1.
- Acetyl-CoA + Dodecanoyl-CoA (n-C12:0CoA) ⇌ 3-Oxotetradecanoyl-CoA + Coenzyme A in the cytosol. Acetyl-CoA C-acyltransferase (dodecanoyl-CoA) (r) (EC 2.3.1.16, 2.3.1.9), encoded by WP_005238450.1 or WP_005242715.1 or WP_005243703.1 or WP_005244682.1 or WP_005249328.1 or WP_005251119.1 or WP_025431983.1 or WP_143767565.1.
- 3-Oxotetradecanoyl-CoA + H+ + Nicotinamide adenine dinucleotide - reduced ⇌ (S)-3-Hydroxytetradecanoyl-CoA + Nicotinamide adenine dinucleotide in the cytosol. 3-hydroxyacyl-CoA dehydrogenase (3-oxotetradecanoyl-CoA) (EC 1.1.1.211, 1.1.1.35), encoded by WP_005240908.1 or WP_005246568.1 or WP_005250769.1 or WP_005251685.1.
- (S)-3-Hydroxytetradecanoyl-CoA + Nicotinamide adenine dinucleotide → 3-Oxotetradecanoyl-CoA + H+ + Nicotinamide adenine dinucleotide - reduced in the cytosol. 3-hydroxyacyl-CoA dehydrogenase (3-oxotetradecanoyl-CoA) (EC 1.1.1.211, 1.1.1.35), encoded by WP_005240908.1 or WP_005246568.1 or WP_005249833.1.
- Acetyl-CoA + Tetradecanoyl-CoA (n-C14:0CoA) ⇌ 3-Oxohexadecanoyl-CoA + Coenzyme A in the cytosol. Acetyl-CoA C-acyltransferase (tetradecanoyl-CoA) (r) (EC 2.3.1.155, 2.3.1.16, 2.3.1.9), encoded by WP_005238450.1 or WP_005242715.1 or WP_005243703.1 or WP_005244682.1 or WP_005249328.1 or WP_005251119.1 or WP_025431983.1 or WP_143767565.1.
- 3-Oxohexadecanoyl-CoA + H+ + Nicotinamide adenine dinucleotide - reduced ⇌ (S)-3-Hydroxyhexadecanoyl-CoA + Nicotinamide adenine dinucleotide in the cytosol. 3-hydroxyacyl-CoA dehydrogenase (3-oxohexadecanoyl-CoA) (EC 1.1.1.211, 1.1.1.35), encoded by WP_005240908.1 or WP_005246568.1 or WP_005250769.1 or WP_005251685.1.
- (S)-3-Hydroxyhexadecanoyl-CoA + Nicotinamide adenine dinucleotide → 3-Oxohexadecanoyl-CoA + H+ + Nicotinamide adenine dinucleotide - reduced in the cytosol. 3-hydroxyacyl-CoA dehydrogenase (3-oxohexadecanoyl-CoA) (EC 1.1.1.211, 1.1.1.35), encoded by WP_005240908.1 or WP_005246568.1 or WP_005249833.1.
- 3-Oxooctadecanoyl-CoA + Coenzyme A ⇌ Acetyl-CoA + Palmitoyl-CoA (n-C16:0CoA) in the cytosol. Acetyl-CoA acyltransferase (hexadecanoyl-CoA), (r), encoded by WP_005238450.1 or WP_005242715.1 or WP_005243703.1 or WP_005244682.1 or WP_005251119.1 or WP_143767565.1.
- Acetyl-CoA + ATP + Bicarbonate → ADP + H+ + Malonyl-CoA + Phosphate in the cytosol. Acetyl-CoA carboxylase (EC 6.4.1.2), encoded by WP_005239994.1 or WP_005248832.1 or WP_005250640.1 or WP_025432470.1 or (WP_005239994.1 and WP_025431917.1).
- Acyl carrier protein + Malonyl-CoA ⇌ Coenzyme A + Malonyl-[acyl-carrier protein] in the cytosol. Malonyl-CoA-ACP transacylase (EC 2.3.1.-, 2.3.1.0, 2.3.1.39), encoded by WP_005247836.1 or WP_005247839.1 or WP_005248538.1.
- Acetoacetyl-ACP + 14 H+ + 4 Malonyl-[acyl-carrier protein] + 10 Nicotinamide adenine dinucleotide phosphate - reduced → 4 Acyl carrier protein + 4 CO2 + Dodecanoyl-ACP (n-C12:0ACP) + 5 H2O + 10 Nicotinamide adenine dinucleotide phosphate in the cytosol. Fatty acid biosynthesis (n-C12:0), encoded by WP_005252932.1.
- Acyl carrier protein + Acetyl-CoA ⇌ Acetyl-ACP + Coenzyme A in the cytosol. Acetyl-CoA ACP transacylase (EC 2.3.1.-, 2.3.1.179, 2.3.1.180), encoded by WP_005246169.1 or WP_005247839.1 or WP_005247960.1 or WP_005248538.1.
- Acetyl-ACP + H+ + Malonyl-[acyl-carrier protein] → Acyl carrier protein + Acetoacetyl-ACP + CO2 in the cytosol. Beta-ketoacyl-ACP synthase (EC 2.3.1.-, 2.3.1.179, 2.3.1.180), encoded by WP_005246169.1 or WP_005247960.1.
- Acetoacetyl-ACP + 17 H+ + 5 Malonyl-[acyl-carrier protein] + 12 Nicotinamide adenine dinucleotide phosphate - reduced → 5 Acyl carrier protein + 5 CO2 + 6 H2O + Myristoyl-ACP (n-C14:0ACP) + 12 Nicotinamide adenine dinucleotide phosphate in the cytosol. Fatty acid biosynthesis (n-C14:0), encoded by WP_005244469.1 or WP_005252932.1.
- Acetoacetyl-ACP + 16 H+ + 5 Malonyl-[acyl-carrier protein] + 11 Nicotinamide adenine dinucleotide phosphate - reduced → 5 Acyl carrier protein + 5 CO2 + 6 H2O + 11 Nicotinamide adenine dinucleotide phosphate + Cis-tetradec-7-enoyl-[acyl-carrier protein] (n-C14:1) in the cytosol. Fatty acid biosynthesis (n-C14:1), encoded by WP_005252932.1.
- Acetoacetyl-ACP + 20 H+ + 6 Malonyl-[acyl-carrier protein] + 14 Nicotinamide adenine dinucleotide phosphate - reduced → 6 Acyl carrier protein + 6 CO2 + 7 H2O + 14 Nicotinamide adenine dinucleotide phosphate + Palmitoyl-ACP (n-C16:0ACP) in the cytosol. Fatty acid biosynthesis (n-C16:0), encoded by WP_005244469.1 or WP_005252932.1.
- Acetoacetyl-ACP + 19 H+ + 6 Malonyl-[acyl-carrier protein] + 13 Nicotinamide adenine dinucleotide phosphate - reduced → 6 Acyl carrier protein + 6 CO2 + 7 H2O + Cis-hexadec-9-enoyl-[acyl-carrier protein] (n-C16:1) + 13 Nicotinamide adenine dinucleotide phosphate in the cytosol. Fatty acid biosynthesis (n-C16:1), encoded by WP_005252932.1.
- Acetoacetyl-ACP + 22 H+ + 7 Malonyl-[acyl-carrier protein] + 15 Nicotinamide adenine dinucleotide phosphate - reduced → 7 Acyl carrier protein + 7 CO2 + 8 H2O + 15 Nicotinamide adenine dinucleotide phosphate + Cis-octadec-11-enoyl-[acyl-carrier protein] (n-C18:1) in the cytosol. Fatty acid biosynthesis (n-C18:1), encoded by WP_005244469.1 or WP_005252932.1.
- Dodecanoyl-ACP (n-C12:0ACP) + 2 H+ + Malonyl-[acyl-carrier protein] + Nicotinamide adenine dinucleotide phosphate - reduced → (R)-3-Hydroxytetradecanoyl-[acyl-carrier protein] + Acyl carrier protein + CO2 + Nicotinamide adenine dinucleotide phosphate in the cytosol. 3-hydroxy-myristoyl-ACP synthesis, encoded by WP_005247960.1 or WP_005252932.1 or (WP_005245262.1 and WP_005247960.1) or (WP_005247960.1 and WP_005252285.1).
- Acetyl-CoA + H+ + Malonyl-[acyl-carrier protein] → Acetoacetyl-ACP + CO2 + Coenzyme A in the cytosol. Beta-ketoacyl-ACP synthase (2) (EC 2.3.1.180), encoded by WP_005246169.1 or WP_005247960.1.
- H+ + Malonyl-[acyl-carrier protein] → Acetyl-ACP + CO2 in the cytosol. Malonyl-ACP decarboxylase (EC 2.3.1, 4.1.1.87), encoded by WP_005246169.1.
- 3-Oxododecanoyl-CoA + Coenzyme A → Acetyl-CoA + Decanoyl-CoA (n-C10:0CoA) in the cytosol. Acetyl-CoA C-acyltransferase (decanoyl-CoA) (r) (EC 2.3.1.9), encoded by WP_005238450.1 or WP_005242715.1 or WP_005243703.1 or WP_005244682.1 or WP_005249328.1 or WP_005251119.1 or WP_025431983.1 or WP_143767565.1.
- 3-Oxododecanoyl-CoA + H+ + Nicotinamide adenine dinucleotide - reduced ⇌ (S)-3-Hydroxydodecanoyl-CoA + Nicotinamide adenine dinucleotide in the cytosol. 3-hydroxyacyl-CoA dehydrogenase (3-oxododecanoyl-CoA) (EC 1.1.1.211, 1.1.1.35), encoded by WP_005240908.1 or WP_005246568.1 or WP_005250769.1 or WP_005251685.1.
- (S)-3-Hydroxydodecanoyl-CoA + Nicotinamide adenine dinucleotide → 3-Oxododecanoyl-CoA + H+ + Nicotinamide adenine dinucleotide - reduced in the cytosol. 3-hydroxyacyl-CoA dehydrogenase (3-oxododecanoyl-CoA) (EC 1.1.1.211, 1.1.1.35), encoded by WP_005240908.1 or WP_005246568.1 or WP_005249833.1.
- 3-Oxooctadecanoyl-CoA + H+ + Nicotinamide adenine dinucleotide - reduced ⇌ (S)-3-Hydroxyoctadecanoyl-CoA + Nicotinamide adenine dinucleotide in the cytosol. 3-hydroxyacyl-CoA dehydrogenase (3-oxooctadecanoyl-CoA), peroxisomal (EC 1.1.1.35), encoded by WP_005240908.1 or WP_005246568.1 or WP_005250769.1 or WP_005251685.1.
- (S)-3-Hydroxyoctadecanoyl-CoA + Nicotinamide adenine dinucleotide → 3-Oxooctadecanoyl-CoA + H+ + Nicotinamide adenine dinucleotide - reduced in the cytosol. 3-hydroxyacyl-CoA dehydrogenase (3-oxooctadecanoyl-CoA) (EC 1.1.1.35), encoded by WP_005240908.1 or WP_005246568.1.